Pathway: Metabolic pathways - Pseudomonas poae (part 4 of 9)
KEGG pathway ppz01100
Organism: Pseudomonas poae (Prokaryotes > Bacteria > other Gammaproteobacteria > Pseudomonas)
Projected from a reference pathway through KEGG orthologs, so not all of it need apply to this organism.

## CMP-KDO biosynthesis, ribulose-5P => CMP-KDO (module M00063, complete in this genome)
4) 3-Deoxy-D-manno-octulosonate <=> CMP-3-deoxy-D-manno-octulosonate. CTP + 3-Deoxy-D-manno-octulosonate <=> Diphosphate + CMP-3-deoxy-D-manno-octulosonate (R03351, EC 2.7.7.38). Catalysed by 3-deoxy-manno-octulosonate cytidylyltransferase (CMP-KDO synthetase): H045_11060.

## Entner-Doudoroff pathway, glucose-6P => glyceraldehyde-3P + pyruvate (module M00008, complete in this genome)
1) beta-D-Glucose 6-phosphate <=> D-Glucono-1,5-lactone 6-phosphate. Reaction R02736 (H045_09790, H045_15135), as in step 1 of module M00004.
2) D-Glucono-1,5-lactone 6-phosphate <=> 6-Phospho-D-gluconate. Reaction R02035 (H045_15130, H045_09665), as in step 2 of module M00004.
3) 6-Phospho-D-gluconate <=> 2-Dehydro-3-deoxy-6-phospho-D-gluconate. 6-Phospho-D-gluconate <=> 2-Dehydro-3-deoxy-6-phospho-D-gluconate + H2O (R02036, EC 4.2.1.12). Catalysed by phosphogluconate dehydratase: H045_15685.
4) 2-Dehydro-3-deoxy-6-phospho-D-gluconate <=> D-Glyceraldehyde 3-phosphate + Pyruvate (R05605, EC 4.1.2.14). Catalysed by 2-dehydro-3-deoxyphosphogluconate aldolase / (4S)-4-hydroxy-2-oxoglutarate aldolase: H045_15125.

## Assimilatory sulfate reduction, sulfate => H2S (module M00176, complete in this genome)
1) Sulfate <=> Adenylyl sulfate. ATP + Sulfate <=> Diphosphate + Adenylyl sulfate (R00529, EC 2.7.7.4). Catalysed by bifunctional enzyme CysN/CysC: H045_00630; sulfate adenylyltransferase subunit 2: H045_00625.
2) Adenylyl sulfate <=> 3'-Phosphoadenylyl sulfate. ATP + Adenylyl sulfate <=> ADP + 3'-Phosphoadenylyl sulfate (R00509, EC 2.7.1.25). Catalysed by bifunctional enzyme CysN/CysC: H045_00630.
3) 3'-Phosphoadenylyl sulfate <=> Sulfite. Thioredoxin + 3'-Phosphoadenylyl sulfate <=> Thioredoxin disulfide + Sulfite + Adenosine 3',5'-bisphosphate (R02021, EC 1.8.4.8). Catalysed by phosphoadenosine phosphosulfate reductase: H045_14095.
4) Sulfite <=> Hydrogen sulfide. Hydrogen sulfide + 3 NADP+ + 3 H2O <=> Sulfite + 3 NADPH + 3 H+ (R00858, EC 1.8.1.2). Catalysed by sulfite reductase (NADPH) flavoprotein alpha-component: H045_00855; sulfite reductase (NADPH) hemoprotein beta-component: H045_06960.

## Glycine cleavage system (module M00621, complete in this genome)
1) Glycine + Lipoylprotein <=> [Protein]-S8-aminomethyldihydrolipoyllysine + CO2 (R03425, EC 1.4.4.2). Catalysed by glycine cleavage system P protein (glycine dehydrogenase): H045_15375.
2) [Protein]-S8-aminomethyldihydrolipoyllysine + Tetrahydrofolate <=> Dihydrolipoylprotein + 5,10-Methylenetetrahydrofolate + Ammonia (R04125, EC 2.1.2.10). Catalysed by glycine cleavage system T protein (aminomethyltransferase): H045_15380, gcvT (H045_19745).
3) Dihydrolipoylprotein <=> Lipoylprotein. Dihydrolipoylprotein + NAD+ <=> Lipoylprotein + NADH + H+ (R03815, EC 1.8.1.4). Catalysed by dihydrolipoyl dehydrogenase: H045_05325, H045_11890.
4) From the substrate of step 2: Glycine + Tetrahydrofolate <=> Ammonia + 5,10-Methylenetetrahydrofolate. Glycine + Tetrahydrofolate + NAD+ <=> 5,10-Methylenetetrahydrofolate + Ammonia + CO2 + NADH + H+ (R01221, EC 1.4.1.27). Catalysed by glycine cleavage system P protein (glycine dehydrogenase): H045_15375; dihydrolipoyl dehydrogenase: H045_05325, H045_11890; glycine cleavage system T protein (aminomethyltransferase): H045_15380, gcvT; glycine cleavage system H protein: H045_15370, H045_19740.

## Catechol ortho-cleavage, catechol => 3-oxoadipate (module M00568, complete in this genome)
1) Catechol <=> cis,cis-Muconate. Catechol + Oxygen <=> cis,cis-Muconate (R00817, EC 1.13.11.1). Catalysed by catechol 1,2-dioxygenase: H045_08825.
2) cis,cis-Muconate <=> (S)-5-Oxo-2,5-dihydrofuran-2-acetate (R06989, EC 5.5.1.1). Catalysed by muconate cycloisomerase: H045_08835.
3) (S)-5-Oxo-2,5-dihydrofuran-2-acetate <=> 2-Oxo-2,3-dihydrofuran-5-acetate (R06990, EC 5.3.3.4). Catalysed by muconolactone D-isomerase: H045_08830.
4) 2-Oxo-2,3-dihydrofuran-5-acetate <=> 3-Oxoadipate. 2-Oxo-2,3-dihydrofuran-5-acetate + H2O <=> 3-Oxoadipate (R02991, EC 3.1.1.24). Catalysed by 3-oxoadipate enol-lactonase: H045_03630.

## Leucine biosynthesis, 2-oxoisovalerate => 2-oxoisocaproate (module M00432, complete in this genome)
1) 3-Methyl-2-oxobutanoic acid + Acetyl-CoA <=> alpha-Isopropylmalate. alpha-Isopropylmalate + CoA <=> Acetyl-CoA + 3-Methyl-2-oxobutanoic acid + H2O (R01213, EC 2.3.3.13). Catalysed by 2-isopropylmalate synthase: H045_16120.
2) alpha-Isopropylmalate => (2R,3S)-3-Isopropylmalate. alpha-Isopropylmalate <=> 2-Isopropylmaleate + H2O (R03968, EC 4.2.1.33). Catalysed by 3-isopropylmalate/(R)-2-methylmalate dehydratase large subunit: H045_12215; 3-isopropylmalate/(R)-2-methylmalate dehydratase small subunit: leuD (H045_12210). Then: (2R,3S)-3-Isopropylmalate <=> 2-Isopropylmaleate + H2O (R04001, EC 4.2.1.33). Catalysed by 3-isopropylmalate/(R)-2-methylmalate dehydratase large subunit: H045_12215; 3-isopropylmalate/(R)-2-methylmalate dehydratase small subunit: leuD.
3) (2R,3S)-3-Isopropylmalate <=> 4-Methyl-2-oxopentanoate. (2R,3S)-3-Isopropylmalate + NAD+ <=> (2S)-2-Isopropyl-3-oxosuccinate + NADH + H+ (R04426, EC 1.1.1.85). Catalysed by 3-isopropylmalate dehydrogenase: H045_12200. Then: 4-Methyl-2-oxopentanoate + CO2 <=> (2S)-2-Isopropyl-3-oxosuccinate (R01652). Non-enzymatic.

## Fatty acid biosynthesis, initiation (module M00082, complete in this genome)
1) Acetyl-CoA <=> Malonyl-CoA. ATP + Acetyl-CoA + HCO3- <=> ADP + Orthophosphate + Malonyl-CoA (R00742, EC 6.4.1.2). Catalysed by acetyl-CoA carboxylase, biotin carboxylase subunit: H045_23870; acetyl-CoA carboxylase carboxyl transferase subunit alpha: H045_03240; acetyl-CoA carboxylase carboxyl transferase subunit beta: H045_12170; acetyl-CoA carboxylase biotin carboxyl carrier protein: H045_23875; acetyl-CoA/propionyl-CoA/long-chain acyl-CoA carboxylase, biotin carboxylase, biotin carboxyl carrier protein: H045_17045.
2) Malonyl-CoA <=> Malonyl-[acyl-carrier protein]. Malonyl-CoA + Acyl-carrier protein <=> CoA + Malonyl-[acyl-carrier protein] (R01626, EC 2.3.1.39). Catalysed by [acyl-carrier-protein] S-malonyltransferase: H045_14600.
3) From the substrate of step 1: Acetyl-CoA <=> Acetyl-[acyl-carrier protein]. Reaction R01624. No gene is listed for this step.
4) Acetyl-[acyl-carrier protein] + Malonyl-[acyl-carrier protein] <=> Acetoacetyl-[acp]. Reaction R04355 (H045_05380, H045_22990, H045_14585, H045_22975), as in step 1 of module M00083.
  Alternative to steps 3-4: Acetyl-CoA + Malonyl-[acyl-carrier protein] <=> Acetoacetyl-[acp]. Acetyl-CoA + Malonyl-[acyl-carrier protein] <=> Acetoacetyl-[acp] + CoA + CO2 (R10707, EC 2.3.1.180). Catalysed by 3-oxoacyl-[acyl-carrier-protein] synthase III: H045_13170.

## dTDP-L-Rha biosynthesis, Glc-1P => dTDP-L-Rha (module M00793, complete in this genome)
1) D-Glucose 1-phosphate <=> dTDP-glucose. dTTP + D-Glucose 1-phosphate <=> Diphosphate + dTDP-glucose (R02328, EC 2.7.7.24). Catalysed by glucose-1-phosphate thymidylyltransferase: H045_22315.
2) dTDP-glucose <=> dTDP-4-oxo-6-deoxy-D-glucose. dTDP-glucose <=> dTDP-4-oxo-6-deoxy-D-glucose + H2O (R06513, EC 4.2.1.46). Catalysed by dTDP-glucose 4,6-dehydratase: H045_22320.
3) dTDP-4-oxo-6-deoxy-D-glucose <=> dTDP-4-dehydro-beta-L-rhamnose (R06514, EC 5.1.3.13). Catalysed by dTDP-4-dehydrorhamnose 3,5-epimerase: H045_22310.
4) dTDP-4-dehydro-beta-L-rhamnose <=> dTDP-L-rhamnose. dTDP-L-rhamnose + NADP+ <=> dTDP-4-dehydro-beta-L-rhamnose + NADPH + H+ (R02777, EC 1.1.1.133). Catalysed by dTDP-4-dehydrorhamnose reductase: H045_17805, H045_22305.

## Lipoic acid biosynthesis, plants and bacteria, octanoyl-ACP => dihydrolipoyl-E2/H (module M00881, complete in this genome)
1) Octanoyl-[acp] <=> [Lipoyl-carrier protein E2]-N6-octanoyl-L-lysine. Octanoyl-[acp] + Lipoyl-carrier protein E2 <=> [Lipoyl-carrier protein E2]-N6-octanoyl-L-lysine + Acyl-carrier protein (R12427, EC 2.3.1.181). Catalysed by lipoyl(octanoyl) transferase: H045_17480.
2) [Lipoyl-carrier protein E2]-N6-octanoyl-L-lysine <=> Enzyme N6-(dihydrolipoyl)lysine. [Lipoyl-carrier protein E2]-N6-octanoyl-L-lysine + [Fe-S] cluster scaffold protein carrying a [4Fe-4S]2+ cluster + 2 S-Adenosyl-L-methionine + 2 Reduced [2Fe-2S] ferredoxin + 8 H+ <=> Enzyme N6-(dihydrolipoyl)lysine + [Fe-S] cluster scaffold protein + 2 Hydrogen sulfide + 4 Fe2+ + 2 L-Methionine + 2 5'-Deoxyadenosine + 2 Oxidized [2Fe-2S] ferredoxin (R12423, EC 2.8.1.8). Catalysed by lipoyl synthase: H045_17475.
3) From the substrate of step 1: Octanoyl-[acp] <=> [Glycine cleavage system H]-N6-octanoyl-L-lysine. Octanoyl-[acp] + Glycine cleavage system H <=> [Glycine cleavage system H]-N6-octanoyl-L-lysine + Acyl-carrier protein (R12428, EC 2.3.1.181). Catalysed by lipoyl(octanoyl) transferase: H045_17480.
4) [Glycine cleavage system H]-N6-octanoyl-L-lysine <=> Dihydrolipoylprotein. [Glycine cleavage system H]-N6-octanoyl-L-lysine + [Fe-S] cluster scaffold protein carrying a [4Fe-4S]2+ cluster + 2 S-Adenosyl-L-methionine + 2 Reduced [2Fe-2S] ferredoxin + 8 H+ <=> Dihydrolipoylprotein + [Fe-S] cluster scaffold protein + 2 Hydrogen sulfide + 4 Fe2+ + 2 L-Methionine + 2 5'-Deoxyadenosine + 2 Oxidized [2Fe-2S] ferredoxin (R12424, EC 2.8.1.8). Catalysed by lipoyl synthase: H045_17475.

## Hydroxyproline degradation, trans-4-hydroxy-L-proline => 2-oxoglutarate (module M00948, complete in this genome)
1) Hydroxyproline <=> cis-4-Hydroxy-D-proline (R03296, EC 5.1.1.8). Catalysed by 4-hydroxyproline epimerase: H045_08140.
2) cis-4-Hydroxy-D-proline <=> 1-Pyrroline-4-hydroxy-2-carboxylate. cis-4-Hydroxy-D-proline + Acceptor <=> 1-Pyrroline-4-hydroxy-2-carboxylate + Reduced acceptor (R11428, EC 1.5.99.-). Catalysed by D-hydroxyproline dehydrogenase: H045_08130.
3) 1-Pyrroline-4-hydroxy-2-carboxylate <=> 2,5-Dioxopentanoate. 1-Pyrroline-4-hydroxy-2-carboxylate + H2O <=> 2,5-Dioxopentanoate + Ammonia (R02280, EC 3.5.4.22). Catalysed by 1-pyrroline-4-hydroxy-2-carboxylate deaminase: H045_08135.
4) 2,5-Dioxopentanoate <=> 2-Oxoglutarate. 2,5-Dioxopentanoate + NADP+ + H2O <=> 2-Oxoglutarate + NADPH + H+ (R00264, EC 1.2.1.26, 1.2.1.3). Catalysed by aldehyde dehydrogenase (NAD+): H045_07915, H045_13860; 2,5-dioxopentanoate dehydrogenase: H045_10385.

## Guanine ribonucleotide degradation, GMP => Urate (module M00959, complete in this genome)
1) GMP <=> Guanosine. GMP + H2O <=> Guanosine + Orthophosphate (R01227, EC 3.1.3.5, 3.1.3.-). Catalysed by 5'-nucleotidase: H045_04940; 5'/3'-nucleotidase: surE, H045_06550; GMP/IMP 5'-nucleotidase: H045_22275.
2) Guanosine <=> Guanine. Guanosine + Orthophosphate <=> Guanine + alpha-D-Ribose 1-phosphate (R02147, EC 2.4.2.1). Catalysed by purine-nucleoside/S-methyl-5'-thioadenosine phosphorylase / adenosine deaminase: H045_00730; purine/pyrimidine-nucleoside phosphorylase: H045_12915.
3) Guanine <=> Xanthine. Guanine + H2O <=> Xanthine + Ammonia (R01676, EC 3.5.4.3). Catalysed by guanine deaminase: H045_13775.
4) Xanthine <=> Urate. Reaction R02103 (H045_17195, H045_17200, H045_13760, H045_13765, H045_17205), as in step 7 of module M00958.

## UDP-GalNAcA biosynthesis, UDP-GlcNAc => UDP-GalNAcA (module M01036, complete in this genome)
1) UDP-N-acetyl-alpha-D-glucosamine <=> UDP-N-acetyl-2-amino-2-deoxy-D-glucuronate. UDP-N-acetyl-alpha-D-glucosamine + 2 NAD+ + H2O <=> UDP-N-acetyl-2-amino-2-deoxy-D-glucuronate + 2 NADH + 2 H+ (R00421, EC 1.1.1.136). Catalysed by UDP-N-acetyl-D-glucosamine/UDP-N-acetyl-D-galactosamine dehydrogenase: H045_04675.
2) UDP-N-acetyl-2-amino-2-deoxy-D-glucuronate <=> UDP-N-acetyl-D-galactosaminuronic acid (R08706, EC 5.1.3.45). Catalysed by UDP-N-acetylglucosamine/UDP-N-acetyl-alpha-D-glucosaminouronate 4-epimerase: H045_04680.
3) From the substrate of step 1: UDP-N-acetyl-alpha-D-glucosamine <=> UDP-N-acetyl-D-galactosamine (R00418, EC 5.1.3.7). Catalysed by UDP-N-acetylglucosamine/UDP-N-acetyl-alpha-D-glucosaminouronate 4-epimerase: H045_04680.
4) UDP-N-acetyl-D-galactosamine <=> UDP-N-acetyl-D-galactosaminuronic acid. UDP-N-acetyl-D-galactosamine + 2 NAD+ + H2O <=> UDP-N-acetyl-D-galactosaminuronic acid + 2 NADH + 2 H+ (R06894, EC 1.1.1.-). Catalysed by UDP-N-acetyl-D-glucosamine/UDP-N-acetyl-D-galactosamine dehydrogenase: H045_04675.

## UDP-MurNAc biosynthesis, anhMurNAc => UDP-MurNAc (module M00996, complete in this genome)
1) 1,6-Anhydro-N-acetyl-beta-muramate <=> N-Acetylmuramic acid 6-phosphate. ATP + 1,6-Anhydro-N-acetyl-beta-muramate + H2O <=> ADP + N-Acetylmuramic acid 6-phosphate (R12755, EC 2.7.1.170). Catalysed by anhydro-N-acetylmuramic acid kinase: anmK (H045_18110).
2) N-Acetylmuramic acid 6-phosphate <=> N-Acetylmuramate. N-Acetylmuramic acid 6-phosphate + H2O <=> N-Acetylmuramate + Orthophosphate (R11785, EC 3.1.3.105). Catalysed by N-acetyl-D-muramate 6-phosphate phosphatase: H045_04595.
3) N-Acetylmuramate <=> N-Acetylmuramic acid alpha-1-phosphate. N-Acetylmuramate + ATP <=> N-Acetylmuramic acid alpha-1-phosphate + ADP (R11024, EC 2.7.1.221). Catalysed by N-acetylmuramate 1-kinase: H045_18255.
4) N-Acetylmuramic acid alpha-1-phosphate <=> UDP-N-acetylmuramate. N-Acetylmuramic acid alpha-1-phosphate + UTP <=> UDP-N-acetylmuramate + Diphosphate (R11025, EC 2.7.7.99). Catalysed by N-acetyl-alpha-D-muramate 1-phosphate uridylyltransferase: H045_18250.

## Serine biosynthesis, glycerate-3P => serine (module M00020, complete in this genome)
1) 3-Phospho-D-glycerate <=> 3-Phosphonooxypyruvate. 3-Phospho-D-glycerate + NAD+ <=> 3-Phosphonooxypyruvate + NADH + H+ (R01513, EC 1.1.1.95). Catalysed by D-3-phosphoglycerate dehydrogenase / 2-oxoglutarate reductase: H045_19540.
2) 3-Phosphonooxypyruvate <=> O-Phospho-L-serine. O-Phospho-L-serine + 2-Oxoglutarate <=> 3-Phosphonooxypyruvate + L-Glutamate (R04173, EC 2.6.1.52). Catalysed by phosphoserine aminotransferase: H045_04625.
3) O-Phospho-L-serine <=> L-Serine. O-Phospho-L-serine + H2O <=> L-Serine + Orthophosphate (R00582, EC 3.1.3.3). Catalysed by phosphoserine phosphatase: H045_23370.

## Phenylalanine biosynthesis, chorismate => phenylpyruvate => phenylalanine (module M00024, complete in this genome)
1) Chorismate <=> Prephenate (R01715, EC 5.4.99.5). Catalysed by chorismate mutase: H045_22600; chorismate mutase / prephenate dehydratase: H045_04630.
2) Prephenate <=> Phenylpyruvate. Prephenate <=> Phenylpyruvate + H2O + CO2 (R01373, EC 4.2.1.51, 4.2.1.91). Catalysed by cyclohexadienyl dehydratase: H045_04115; chorismate mutase / prephenate dehydratase: H045_04630.
3) Phenylpyruvate <=> L-Phenylalanine. L-Phenylalanine + 2-Oxoglutarate <=> Phenylpyruvate + L-Glutamate (R00694, EC 2.6.1.1, 2.6.1.57, 2.6.1.9). Catalysed by aspartate aminotransferase: H045_13230; histidinol-phosphate aminotransferase: H045_01255, H045_04635, H045_16355; aromatic-amino-acid transaminase: H045_12265.

## Tyrosine biosynthesis, chorismate => arogenate => tyrosine (module M00040, complete in this genome)
1) Chorismate <=> Prephenate. Reaction R01715 (H045_22600, H045_04630), as in step 1 of module M00024.
2) Prephenate <=> L-Arogenate. Oxaloacetate + L-Arogenate <=> L-Aspartate + Prephenate (R01731, EC 2.6.1.57). Catalysed by aromatic-amino-acid transaminase: H045_12265.
3) L-Arogenate <=> L-Tyrosine. L-Arogenate + NAD+ <=> L-Tyrosine + CO2 + NADH + H+ (R00732, EC 1.3.1.43). Catalysed by cyclohexadieny/prephenate dehydrogenase / 3-phosphoshikimate 1-carboxyvinyltransferase: H045_04640.

## Proline biosynthesis, glutamate => proline (module M00015, complete in this genome)
1) L-Glutamate <=> L-Glutamyl 5-phosphate. ATP + L-Glutamate <=> ADP + L-Glutamyl 5-phosphate (R00239, EC 2.7.2.11). Catalysed by glutamate 5-kinase: H045_16520.
2) L-Glutamyl 5-phosphate <=> L-Glutamate 5-semialdehyde. L-Glutamate 5-semialdehyde + Orthophosphate + NADP+ <=> L-Glutamyl 5-phosphate + NADPH + H+ (R03313, EC 1.2.1.41). Catalysed by glutamate-5-semialdehyde dehydrogenase: proA (H045_17530).
3) L-Glutamate 5-semialdehyde <=> (S)-1-Pyrroline-5-carboxylate. L-Glutamate 5-semialdehyde <=> (S)-1-Pyrroline-5-carboxylate + H2O (R03314). Non-enzymatic.
4) (S)-1-Pyrroline-5-carboxylate <=> L-Proline. L-Proline + NADP+ <=> (S)-1-Pyrroline-5-carboxylate + NADPH + H+ (R01251, EC 1.5.1.2). Catalysed by pyrroline-5-carboxylate reductase: H045_19245.

## UDP-Glc biosynthesis, Glc => UDP-Glc (module M00549, complete in this genome)
1) alpha-D-Glucose <=> alpha-D-Glucose 6-phosphate. ATP + alpha-D-Glucose <=> ADP + alpha-D-Glucose 6-phosphate (R01786, EC 2.7.1.2). Catalysed by glucokinase: glk (H045_15680).
2) alpha-D-Glucose 6-phosphate <=> D-Glucose 1-phosphate. D-Glucose 1-phosphate <=> alpha-D-Glucose 6-phosphate (R00959, EC 5.4.2.2). Catalysed by phosphoglucomutase: H045_08000; phosphomannomutase / phosphoglucomutase: H045_20235.
3) D-Glucose 1-phosphate <=> UDP-glucose. UTP + D-Glucose 1-phosphate <=> Diphosphate + UDP-glucose (R00289, EC 2.7.7.9). Catalysed by UTP--glucose-1-phosphate uridylyltransferase: H045_08470.

## Betaine biosynthesis, choline => betaine (module M00555, complete in this genome)
1) Choline <=> Betaine aldehyde. Choline + Acceptor <=> Betaine aldehyde + Reduced acceptor (R01025, EC 1.1.99.1). Catalysed by choline dehydrogenase: H045_18745.
2) Betaine aldehyde <=> Betaine. Betaine aldehyde + NAD+ + H2O <=> Betaine + NADH + 2 H+ (R02565, EC 1.2.1.8). Catalysed by betaine-aldehyde dehydrogenase: H045_18740. Alternatively: Betaine aldehyde + NADP+ + H2O <=> Betaine + NADPH + 2 H+ (R02566, EC 1.2.1.8). Catalysed by betaine-aldehyde dehydrogenase: H045_18740.

## Assimilatory nitrate reduction, nitrate => ammonia (module M00531, complete in this genome)
1) Nitrate <=> Nitrite. Nitrite + Acceptor + H2O <=> Nitrate + Reduced acceptor (R00798, EC 1.7.99.-). Catalysed by assimilatory nitrate reductase catalytic subunit: H045_13950.
2) Nitrite <=> Ammonia. Ammonia + 3 NAD+ + 2 H2O <=> Nitrite + 3 NADH + 3 H+ (R00787, EC 1.7.1.4). Catalysed by nitrite reductase [NAD(P)H] small subunit: H045_13945; nitrite reductase [NAD(P)H] large subunit: H045_13940. Alternatively: Ammonia + 3 NADP+ + 2 H2O <=> Nitrite + 3 NADPH + 3 H+ (R00789, EC 1.7.1.4). Catalysed by nitrite reductase [NAD(P)H] small subunit: H045_13945; nitrite reductase [NAD(P)H] large subunit: H045_13940.

## Phosphatidylethanolamine (PE) biosynthesis, PA => PS => PE (module M00093, complete in this genome)
1) Phosphatidate <=> CDP-diacylglycerol. CTP + Phosphatidate <=> Diphosphate + CDP-diacylglycerol (R01799, EC 2.7.7.41). Catalysed by phosphatidate cytidylyltransferase: H045_03185, H045_20920.
2) CDP-diacylglycerol <=> Phosphatidylserine. CDP-diacylglycerol + L-Serine <=> CMP + Phosphatidylserine (R01800, EC 2.7.8.8). Catalysed by CDP-diacylglycerol---serine O-phosphatidyltransferase: pssA (H045_07605); CDP-diacylglycerol---serine O-phosphatidyltransferase: H045_01905, H045_16655.
3) Phosphatidylserine <=> Phosphatidylethanolamine. Phosphatidylserine <=> Phosphatidylethanolamine + CO2 (R02055, EC 4.1.1.65). Catalysed by phosphatidylserine decarboxylase: psd (H045_23375).

## Arginine biosynthesis, ornithine => arginine (module M00844, complete in this genome)
1) Carbamoyl phosphate + L-Ornithine <=> L-Citrulline. Carbamoyl phosphate + L-Ornithine <=> Orthophosphate + L-Citrulline (R01398, EC 2.1.3.3). Catalysed by ornithine carbamoyltransferase: H045_02625.
2) L-Citrulline + L-Aspartate <=> N-(L-Arginino)succinate. ATP + L-Citrulline + L-Aspartate <=> AMP + Diphosphate + N-(L-Arginino)succinate (R01954, EC 6.3.4.5). Catalysed by argininosuccinate synthase: H045_02670.
3) N-(L-Arginino)succinate <=> L-Arginine + Fumarate. N-(L-Arginino)succinate <=> Fumarate + L-Arginine (R01086, EC 4.3.2.1). Catalysed by argininosuccinate lyase: H045_19985.

## GDP-Man biosynthesis, Fru-6P => GDP-Man (module M01000, complete in this genome)
1) D-Fructose 6-phosphate <=> D-Mannose 6-phosphate. D-Mannose 6-phosphate <=> D-Fructose 6-phosphate (R00772, EC 5.3.1.8). Catalysed by mannose-1-phosphate guanylyltransferase / mannose-6-phosphate isomerase: H045_01635, H045_06020.
2) D-Mannose 6-phosphate <=> D-Mannose 1-phosphate (R01818, EC 5.4.2.8). Catalysed by phosphomannomutase / phosphoglucomutase: H045_20235.
3) D-Mannose 1-phosphate <=> GDP-mannose. GTP + D-Mannose 1-phosphate <=> Diphosphate + GDP-mannose (R00885, EC 2.7.7.13). Catalysed by mannose-1-phosphate guanylyltransferase / mannose-6-phosphate isomerase: H045_01635, H045_06020.

## Cysteine biosynthesis, serine => cysteine (module M00021, complete in this genome)
1) L-Serine <=> O-Acetyl-L-serine. L-Serine + Acetyl-CoA <=> O-Acetyl-L-serine + CoA (R00586, EC 2.3.1.30). Catalysed by serine O-acetyltransferase: H045_14025, H045_16220, H045_22155.
2) O-Acetyl-L-serine + Hydrogen sulfide <=> L-Cysteine. O-Acetyl-L-serine + Hydrogen sulfide <=> L-Cysteine + Acetate (R00897, EC 2.5.1.47). Catalysed by cysteine synthase: H045_02025, H045_04215, H045_14020.

## Polyamine biosynthesis, arginine => ornithine => putrescine (module M00134, complete in this genome)
1) L-Arginine <=> L-Ornithine. L-Arginine + H2O <=> L-Ornithine + Urea (R00551, EC 3.5.3.1). Catalysed by arginase: H045_02015.
2) L-Ornithine <=> Putrescine. L-Ornithine <=> Putrescine + CO2 (R00670, EC 4.1.1.17). Catalysed by ornithine decarboxylase: H045_00860.

## Cysteine biosynthesis, homocysteine + serine => cysteine (module M00338, complete in this genome)
1) L-Serine + L-Homocysteine <=> L-Cystathionine. L-Serine + L-Homocysteine <=> L-Cystathionine + H2O (R01290, EC 4.2.1.22). Catalysed by cystathionine beta-synthase: H045_09415.
2) L-Cystathionine <=> L-Cysteine. L-Cystathionine + H2O <=> L-Cysteine + Ammonia + 2-Oxobutanoate (R01001, EC 4.4.1.1). Catalysed by cystathionine gamma-lyase: H045_09420.

## Glutathione biosynthesis, glutamate => glutathione (module M00118, complete in this genome)
1) L-Glutamate <=> gamma-L-Glutamyl-L-cysteine. ATP + L-Glutamate + L-Cysteine <=> ADP + Orthophosphate + gamma-L-Glutamyl-L-cysteine (R00894, EC 6.3.2.2). Catalysed by glutamate---cysteine ligase: H045_22170.
2) gamma-L-Glutamyl-L-cysteine <=> Glutathione. ATP + gamma-L-Glutamyl-L-cysteine + Glycine <=> ADP + Orthophosphate + Glutathione (R00497, EC 6.3.2.3). Catalysed by glutathione synthase: H045_19190.

## Proline degradation, proline => glutamate (module M00970, complete in this genome)
1) L-Proline <=> (S)-1-Pyrroline-5-carboxylate. L-Proline + Quinone <=> (S)-1-Pyrroline-5-carboxylate + Hydroquinone (R01253, EC 1.5.5.2). Catalysed by RHH-type transcriptional regulator, proline utilization regulon repressor / proline dehydrogenase / delta 1-pyrroline-5-carboxylate dehydrogenase: putA (H045_23125).
2) (S)-1-Pyrroline-5-carboxylate <=> L-Glutamate 5-semialdehyde. L-Glutamate 5-semialdehyde <=> (S)-1-Pyrroline-5-carboxylate + H2O (R03314). Non-enzymatic.
3) L-Glutamate 5-semialdehyde <=> L-Glutamate. L-Glutamate 5-semialdehyde + NADP+ + H2O <=> L-Glutamate + NADPH + H+ (R13148, EC 1.2.1.88). Catalysed by RHH-type transcriptional regulator, proline utilization regulon repressor / proline dehydrogenase / delta 1-pyrroline-5-carboxylate dehydrogenase: putA.

## Cobalamin biosynthesis, aerobic, uroporphyrinogen III => precorrin 2 => cobyrinate a,c-diamide (module M00925, partly present)
1) Uroporphyrinogen III <=> Precorrin 2. Reaction R03194 (H045_11170, H045_13955, H045_19965), as in step 6 of module M00846.
2) Precorrin 2 <=> Precorrin 3A. S-Adenosyl-L-methionine + Precorrin 2 <=> S-Adenosyl-L-homocysteine + Precorrin 3A + H+ (R03948, EC 2.1.1.130). Catalysed by precorrin-2/cobalt-factor-2 C20-methyltransferase: H045_23820.
3) Precorrin 3A <=> Precorrin 3B. Precorrin 3A + Oxygen + NADH + H+ <=> Precorrin 3B + NAD+ + H2O (R05217, EC 1.14.13.83). Catalysed by precorrin-3B synthase: H045_23810.
4) Precorrin 3B <=> Precorrin 4. S-Adenosyl-L-methionine + Precorrin 3B <=> S-Adenosyl-L-homocysteine + Precorrin 4 (R05180, EC 2.1.1.131). Catalysed by cobalt-precorrin 5A hydrolase / cobalt-factor III methyltransferase / precorrin-3B C17-methyltransferase: H045_23825.
5) Precorrin 4 <=> Precorrin 5. S-Adenosyl-L-methionine + Precorrin 4 <=> S-Adenosyl-L-homocysteine + Precorrin 5 (R05181, EC 2.1.1.133). Catalysed by precorrin-4/cobalt-precorrin-4 C11-methyltransferase: H045_06990.
6) Precorrin 5 <=> Precorrin 6X. Precorrin 6X + Acetate + S-Adenosyl-L-homocysteine <=> Precorrin 5 + S-Adenosyl-L-methionine + H2O (R05219, EC 2.1.1.152). Catalysed by precorrin-6A synthase: H045_07065.
7) Precorrin 6X <=> Precorrin 6Y. Precorrin 6Y + NADP+ <=> Precorrin 6X + NADPH + H+ (R05150, EC 1.3.1.54). Catalysed by precorrin-6A/cobalt-precorrin-6A reductase: H045_23800.
8) Precorrin 6Y <=> Precorrin 8X. 2 S-Adenosyl-L-methionine + Precorrin 6Y <=> 2 S-Adenosyl-L-homocysteine + Precorrin 8X + CO2 (R05149, EC 2.1.1.132). Catalysed by precorrin-6B C5,15-methyltransferase / cobalt-precorrin-6B C5,C15-methyltransferase: H045_23805.
9) Precorrin 8X <=> Hydrogenobyrinate (R05177, EC 5.4.99.61). Catalysed by precorrin-8X/cobalt-precorrin-8 methylmutase: cobH (H045_23815).
10) Hydrogenobyrinate <=> Hydrogenobyrinate a,c diamide. Hydrogenobyrinate + 2 L-Glutamine + 2 ATP + 2 H2O <=> Hydrogenobyrinate a,c diamide + 2 Orthophosphate + 2 L-Glutamate + 2 ADP (R05224, EC 6.3.5.9). Catalysed by cobyrinic acid a,c-diamide synthase: H045_13370.
11) Hydrogenobyrinate a,c diamide <=> Cob(II)yrinate a,c diamide. Hydrogenobyrinate a,c diamide + Cobalt ion + ATP + H2O <=> Cob(II)yrinate a,c diamide + Orthophosphate + ADP + H+ (R05227, EC 6.6.1.2). Catalysed by cobaltochelatase CobN: cobN (H045_07020).

## Cobalamin biosynthesis, anaerobic, uroporphyrinogen III => sirohydrochlorin => cobyrinate a,c-diamide (module M00924, partly present)
1) Uroporphyrinogen III <=> Precorrin 2. Reaction R03194 (H045_11170, H045_13955, H045_19965), as in step 6 of module M00846.
2) Precorrin 2 <=> Sirohydrochlorin. Reaction R03947 (H045_11170), as in step 7 of module M00846.
3) Sirohydrochlorin <=> Cobalt-sirohydrochlorin. Reaction R05807. No gene is listed for this step.
4) Cobalt-sirohydrochlorin <=> Cobalt-factor III. Cobalt-sirohydrochlorin + S-Adenosyl-L-methionine <=> Cobalt-factor III + S-Adenosyl-L-homocysteine (R05808, EC 2.1.1.151). Catalysed by precorrin-2/cobalt-factor-2 C20-methyltransferase: H045_23820.
5) Cobalt-factor III <=> Cobalt-precorrin 4. S-Adenosyl-L-methionine + Cobalt-factor III + Reduced acceptor <=> S-Adenosyl-L-homocysteine + Cobalt-precorrin 4 + Acceptor (R11580, EC 2.1.1.272). Catalysed by cobalt-precorrin 5A hydrolase / cobalt-factor III methyltransferase / precorrin-3B C17-methyltransferase: H045_23825.
6) Cobalt-precorrin 4 <=> Cobalt-precorrin 5A. Cobalt-precorrin 4 + S-Adenosyl-L-methionine <=> Cobalt-precorrin 5A + S-Adenosyl-L-homocysteine (R05810, EC 2.1.1.271). Catalysed by precorrin-4/cobalt-precorrin-4 C11-methyltransferase: H045_06990.
7) Cobalt-precorrin 5A <=> Cobalt-precorrin 5B. Cobalt-precorrin 5A + H2O <=> Cobalt-precorrin 5B + Acetaldehyde (R07772, EC 3.7.1.12). Catalysed by cobalt-precorrin 5A hydrolase: H045_06995; cobalt-precorrin 5A hydrolase / cobalt-factor III methyltransferase / precorrin-3B C17-methyltransferase: H045_23825.
8) Cobalt-precorrin 5B <=> Cobalt-precorrin 6. Reaction R07773. No gene is listed for this step.
9) Cobalt-precorrin 6 <=> Cobalt-dihydro-precorrin 6. Cobalt-precorrin 6 + NADH + H+ <=> Cobalt-dihydro-precorrin 6 + NAD+ (R05812, EC 1.3.1.106). Catalysed by precorrin-6A/cobalt-precorrin-6A reductase: H045_23800.
10) Cobalt-dihydro-precorrin 6 <=> Cobalt-precorrin 7. Cobalt-dihydro-precorrin 6 + S-Adenosyl-L-methionine <=> Cobalt-precorrin 7 + S-Adenosyl-L-homocysteine + CO2 (R07774, EC 2.1.1.196). Catalysed by precorrin-6B C5,15-methyltransferase / cobalt-precorrin-6B C5,C15-methyltransferase: H045_23805.
11) Cobalt-precorrin 7 <=> Cobalt-precorrin 8. Cobalt-precorrin 7 + S-Adenosyl-L-methionine <=> Cobalt-precorrin 8 + S-Adenosyl-L-homocysteine (R07775, EC 2.1.1.289). Catalysed by precorrin-6B C5,15-methyltransferase / cobalt-precorrin-6B C5,C15-methyltransferase: H045_23805.
12) Cobalt-precorrin 8 <=> Cobyrinate (R05814, EC 5.4.99.60). Catalysed by precorrin-8X/cobalt-precorrin-8 methylmutase: cobH.
13) Cobyrinate <=> Cob(II)yrinate a,c diamide. Cobyrinate + 2 L-Glutamine + 2 ATP + 2 H2O <=> Cob(II)yrinate a,c diamide + 2 L-Glutamate + 2 ADP + 2 Orthophosphate (R05815, EC 6.3.5.11). Catalysed by cobyrinic acid a,c-diamide synthase: H045_13370.

## KDO2-lipid A biosynthesis, Raetz pathway, LpxL-LpxM type (module M00060, partly present)
1) UDP-N-acetyl-alpha-D-glucosamine <=> UDP-3-O-(3-hydroxytetradecanoyl)-N-acetylglucosamine. (3R)-3-Hydroxytetradecanoyl-[acyl-carrier protein] + UDP-N-acetyl-alpha-D-glucosamine <=> Acyl-carrier protein + UDP-3-O-(3-hydroxytetradecanoyl)-N-acetylglucosamine (R04567, EC 2.3.1.129). Catalysed by UDP-N-acetylglucosamine acyltransferase: H045_03220.
2) UDP-3-O-(3-hydroxytetradecanoyl)-N-acetylglucosamine <=> UDP-3-O-(3-hydroxytetradecanoyl)-D-glucosamine. UDP-3-O-(3-hydroxytetradecanoyl)-N-acetylglucosamine + H2O <=> UDP-3-O-(3-hydroxytetradecanoyl)-D-glucosamine + Acetate (R04587, EC 3.5.1.108). Catalysed by UDP-3-O-[3-hydroxymyristoyl] N-acetylglucosamine deacetylase: lpxC (H045_01495).
3) UDP-3-O-(3-hydroxytetradecanoyl)-D-glucosamine <=> UDP-2,3-bis(3-hydroxytetradecanoyl)glucosamine. UDP-3-O-(3-hydroxytetradecanoyl)-D-glucosamine + (3R)-3-Hydroxytetradecanoyl-[acyl-carrier protein] <=> UDP-2,3-bis(3-hydroxytetradecanoyl)glucosamine + Acyl-carrier protein (R04550, EC 2.3.1.191). Catalysed by UDP-3-O-[3-hydroxymyristoyl] glucosamine N-acyltransferase: lpxD (H045_00785), lpxD (H045_03210).
4) UDP-2,3-bis(3-hydroxytetradecanoyl)glucosamine <=> Lipid X. UDP-2,3-bis(3-hydroxytetradecanoyl)glucosamine + H2O <=> UMP + Lipid X (R04549, EC 3.6.1.54). Catalysed by UDP-2,3-diacylglucosamine hydrolase: H045_11495.
5) UDP-2,3-bis(3-hydroxytetradecanoyl)glucosamine + Lipid X <=> Lipid A disaccharide. UDP-2,3-bis(3-hydroxytetradecanoyl)glucosamine + Lipid X <=> UDP + Lipid A disaccharide (R04606, EC 2.4.1.182). Catalysed by lipid-A-disaccharide synthase: lpxB (H045_03225).
6) Lipid A disaccharide <=> 2,3,2'3'-Tetrakis(3-hydroxytetradecanoyl)-D-glucosaminyl-1,6-beta-D-glucosamine 1,4'-bisphosphate. ATP + Lipid A disaccharide <=> ADP + 2,3,2'3'-Tetrakis(3-hydroxytetradecanoyl)-D-glucosaminyl-1,6-beta-D-glucosamine 1,4'-bisphosphate (R04657, EC 2.7.1.130). Catalysed by tetraacyldisaccharide 4'-kinase: lpxK (H045_11070).
7) 2,3,2'3'-Tetrakis(3-hydroxytetradecanoyl)-D-glucosaminyl-1,6-beta-D-glucosamine 1,4'-bisphosphate <=> 3-Deoxy-D-manno-octulosonyl-lipid IV(A). 2,3,2'3'-Tetrakis(3-hydroxytetradecanoyl)-D-glucosaminyl-1,6-beta-D-glucosamine 1,4'-bisphosphate + CMP-3-deoxy-D-manno-octulosonate <=> 3-Deoxy-D-manno-octulosonyl-lipid IV(A) + CMP (R04658, EC 2.4.99.12). Catalysed by 3-deoxy-D-manno-octulosonic-acid transferase: H045_23300.
8) 3-Deoxy-D-manno-octulosonyl-lipid IV(A) <=> KDO2-lipid IVA. 3-Deoxy-D-manno-octulosonyl-lipid IV(A) + CMP-3-deoxy-D-manno-octulosonate <=> KDO2-lipid IVA + CMP (R05074, EC 2.4.99.13). Catalysed by 3-deoxy-D-manno-octulosonic-acid transferase: H045_23300.
9) KDO2-lipid IVA <=> Lauroyl-KDO2-lipid IV(A). Dodecanoyl-[acyl-carrier protein] + KDO2-lipid IVA <=> Lauroyl-KDO2-lipid IV(A) + Acyl-carrier protein (R05146, EC 2.3.1.241). Catalysed by Kdo2-lipid IVA lauroyltransferase/acyltransferase: H045_12805, H045_21180.
